One subsystem of AGORA2 Escherichia coli p0305293 4, a genome-scale metabolic model of Escherichia coli p0305293 4, version 2.01: 16 reactions and 16 genes.

- 3-Hydroxyphenylacetate + H+ + NADH + O2 => (3,4-dihydroxyphenyl)acetate + H2O + NAD+ in the cytosol. 3-Hydroxyphenylacetate,NADH:oxygen oxidoreductase (3-hydroxylating) (EC 1.14.13.3), encoded by ECP03052934_RS25885.
- (3,4-dihydroxyphenyl)acetate + O2 => 5-Carboxymethyl-2-hydroxymuconate semialdehyde + H+ in the cytosol. 3,4-dihydroxyphenylacetate 2,3-dioxygenase (EC 1.13.11.15), encoded by ECP03052934_RS25915.
- 5-Carboxymethyl-2-hydroxymuconate semialdehyde + H2O + NAD+ => 5-Carboxymethyl-2-hydroxymuconate + 2 H+ + NADH in the cytosol. 4 carboxy 2 hydroxymuconate 6 semialdehyde dehydrogenase (EC 1.1.1.312), encoded by ECP03052934_RS25920.
- 5-Carboxymethyl-2-hydroxymuconate <=> 5-Carboxy-2-oxohept-3-enedioate in the cytosol. 5 carboxymethyl 2 hydroxymuconate delta isomerase (EC 5.3.3.10), encoded by ECP03052934_RS25910.
- 5-Carboxy-2-oxohept-3-enedioate + H+ => 2-Hydroxyhepta-2-4-dienedioate + CO2 in the cytosol. 5 carboxy 2 oxohept 3 enedioate decarboxylation (EC 4.1.1.68), encoded by ECP03052934_RS25925.
- 2-Hydroxyhepta-2-4-dienedioate <=> 2-Oxohept-3-ene-1,7-dioate in the cytosol. 2-hydroxyhepta-2,4-diene-1,7-dioate isomerase (EC 4.1.1.68), encoded by ECP03052934_RS25925.
- 2-Oxohept-3-ene-1,7-dioate + H2O => 2,4-Dihydroxyhept-2-enedioate in the cytosol. 2-oxo-hept-3-ene-1,7-dioate hydratase (EC 4.2.1.-), encoded by ECP03052934_RS25905.
- 2,4-Dihydroxyhept-2-enedioate => Pyruvate + Succinic semialdehyde in the cytosol. 2,4-dihydroxyhept-2-ene-1,7-dioic acid aldolase (EC 4.1.2.52), encoded by ECP03052934_RS25900.
- 4-hydroxyphenylacetate + H+ + NADH + O2 => (3,4-dihydroxyphenyl)acetate + H2O + NAD+ in the cytosol. 4-hydroxyphenylacetate,nadh[c]:oxygen oxidoreductase (3-hydroxylating) (EC 1.14.13.3), encoded by ECP03052934_RS25885.
- L-Arogenate + NAD+ <=> CO2 + NADH + L-tyrosine in the cytosol. Arogenate dehydrogenase (NAD+) (EC 1.3.1.43), encoded by 1116092.3.3133_10_23.peg.
- S-Adenosyl-L-methionine + NADPH + L-tyrosine <=> 5-Deoxyadenosine + H+ + Iminoglycine + L-methionine + NADP+ + p-Cresol in the cytosol. 2-iminoacetate synthase, encoded by 1116092.3.4613.peg.
- 2-Oxoglutarate + L-tyrosine <=> 3-(4-hydroxyphenyl)pyruvate + L-glutamate in the cytosol. Tyrosine Transaminase (EC 2.6.1.1, 2.6.1.5, 2.6.1.57, 2.6.1.9), encoded by 1116092.3.1363_21.peg or 1116092.3.2564_20.peg or 1116092.3.4685_16.peg or 1116092.3.5019_21.peg.
- 3-(4-hydroxyphenyl)pyruvate + O2 => CO2 + homogentisate in the cytosol. 4-Hydroxyphenylpyruvate:Oxygen Oxidoreductase (EC 1.13.11.27), encoded by ECP03052934_RS24855.
- NAD+ + Prephenate => 3-(4-hydroxyphenyl)pyruvate + CO2 + NADH in the cytosol. prephenate dehydrogenase (EC 1.3.1.12), encoded by 1116092.3.3133_10_23.peg.
- NADP+ + Prephenate => 3-(4-hydroxyphenyl)pyruvate + CO2 + NADPH in the cytosol. PrephenateNADP+ oxidoreductase(decarboxylating) (EC 1.3.1.13), encoded by ECP03052934_RS16085.
- H2O + O2 + Tyramine => (4-hydroxyphenyl)acetaldehyde + Hydrogen peroxide + Ammonium in the cytosol. Tyramine:Oxygen Oxidoreductase (Deaminating) (Flavin-Containing) (Cytosol) (EC 1.4.3.21, 1.4.3.4, 1.4.9.2, 1.4.99.4), encoded by ECP03052934_RS09570.

Subsystem: Tyrosine metabolism